Biosynthesis of secondary metabolites - Metamycoplasma alkalescens
KEGG pathway mala01110
Organism: Metamycoplasma alkalescens (Prokaryotes > Bacteria > Mycoplasmatota > Metamycoplasma)
Genes are placed on KEGG's reference pathway by orthology. The organism may not use every step.
Class: Pathway map

## Reactions
- Glycine <=> L-Serine. 5,10-Methylenetetrahydrofolate + Glycine + H2O <=> Tetrahydrofolate + L-Serine (R00945, EC 2.1.2.1). Catalysed by glycine hydroxymethyltransferase: glyA (NCTC10135_01018).
- Glycine <=> Ammonia. Glycine + Tetrahydrofolate + NAD+ <=> 5,10-Methylenetetrahydrofolate + Ammonia + CO2 + NADH + H+ (R01221, EC 1.4.1.27). Catalysed by dihydrolipoyl dehydrogenase: pdhD (NCTC10135_01319).
- 5-Amino-6-(5'-phospho-D-ribitylamino)uracil <=> 5-Amino-6-(1-D-ribitylamino)uracil. 5-Amino-6-(5'-phospho-D-ribitylamino)uracil + H2O <=> 5-Amino-6-(1-D-ribitylamino)uracil + Orthophosphate (R07280, EC 3.1.3.104). Catalysed by 5-amino-6-(5-phospho-D-ribitylamino)uracil phosphatase: NCTC10135_01203.
- Riboflavin <=> FMN. ATP + Riboflavin <=> ADP + FMN (R00549, EC 2.7.1.26). Catalysed by riboflavin kinase / FMN adenylyltransferase: ribF (NCTC10135_00370).
- FMN <=> FAD. ATP + FMN <=> Diphosphate + FAD (R00161, EC 2.7.7.2). Catalysed by riboflavin kinase / FMN adenylyltransferase: ribF.
- Anthraniloyl-CoA <=> 2-Methylquinolin-4-ol. Anthraniloyl-CoA + 2 Malonyl-CoA <=> 2-Methylquinolin-4-ol + 3 CO2 + 3 CoA (R12049, EC 2.3.1.-). Catalysed by acyl carrier protein: acpP (NCTC10135_00531).
- L-Methionine <=> S-Adenosyl-L-methionine. Orthophosphate + Diphosphate + S-Adenosyl-L-methionine <=> ATP + L-Methionine + H2O (R00177, EC 2.5.1.6). Catalysed by S-adenosylmethionine synthetase: metK_2 (NCTC10135_00675).
- (2S,4S)-4-Hydroxy-2,3,4,5-tetrahydrodipicolinate <=> 2,3,4,5-Tetrahydrodipicolinate. 2,3,4,5-Tetrahydrodipicolinate + NAD+ + H2O <=> (2S,4S)-4-Hydroxy-2,3,4,5-tetrahydrodipicolinate + NADH + H+ (R04198, EC 1.17.1.8). Catalysed by 4-hydroxy-tetrahydrodipicolinate reductase: glyQS_1 (NCTC10135_00604).
- (2S,4S)-4-Hydroxy-2,3,4,5-tetrahydrodipicolinate <=> 2,3,4,5-Tetrahydrodipicolinate. 2,3,4,5-Tetrahydrodipicolinate + NADP+ + H2O <=> (2S,4S)-4-Hydroxy-2,3,4,5-tetrahydrodipicolinate + NADPH + H+ (R04199, EC 1.17.1.8). Catalysed by 4-hydroxy-tetrahydrodipicolinate reductase: glyQS_1.
- Carbamoyl phosphate <=> L-Citrulline. Carbamoyl phosphate + L-Ornithine <=> Orthophosphate + L-Citrulline (R01398, EC 2.1.3.3). Catalysed by ornithine carbamoyltransferase: argF (NCTC10135_00022).
- Prephenate <=> Phenylpyruvate. Prephenate <=> Phenylpyruvate + H2O + CO2 (R01373, EC 4.2.1.51). Catalysed by prephenate dehydratase: NCTC10135_00071.
- L-Ornithine <=> D-Ornithine (R00672, EC 5.1.1.12). Catalysed by ornithine racemase: NCTC10135_00398.
- L-Arogenate <=> L-Phenylalanine. L-Arogenate <=> L-Phenylalanine + H2O + CO2 (R00691, EC 4.2.1.51). Catalysed by prephenate dehydratase: NCTC10135_00071.
- trans,trans-Farnesyl diphosphate <=> di-trans,poly-cis-Undecaprenyl diphosphate. trans,trans-Farnesyl diphosphate + 8 Isopentenyl diphosphate <=> di-trans,poly-cis-Undecaprenyl diphosphate + 8 Diphosphate (R06447, EC 2.5.1.31). Catalysed by undecaprenyl diphosphate synthase: NCTC10135_00064.
- Pyruvate <=> Phosphoenolpyruvate. ATP + Pyruvate <=> ADP + Phosphoenolpyruvate (R00200, EC 2.7.1.40). Catalysed by pyruvate kinase: pyk_1 (NCTC10135_01115), pyk_2 (NCTC10135_01116).
- Pyruvate <=> Acetyl-CoA. Pyruvate + CoA + NAD+ <=> Acetyl-CoA + CO2 + NADH + H+ (R00209, EC 1.2.1.104). Catalysed by pyruvate dehydrogenase E1 component subunit alpha: pdhA_2 (NCTC10135_01327); pyruvate dehydrogenase E1 component subunit beta: pdhB_2 (NCTC10135_01324); dihydrolipoyl dehydrogenase: pdhD; pyruvate dehydrogenase E2 component (dihydrolipoyllysine-residue acetyltransferase): pdhC_1 (NCTC10135_01320), pdhC_2 (NCTC10135_01321).
- 2-Oxoglutarate <=> Succinyl-CoA. 2-Oxoglutarate + CoA + NAD+ <=> Succinyl-CoA + CO2 + NADH + H+ (R08549, EC 1.2.1.105). Catalysed by dihydrolipoyl dehydrogenase: pdhD.
- 3-Phospho-D-glycerate <=> 3-Phospho-D-glyceroyl phosphate. ATP + 3-Phospho-D-glycerate <=> ADP + 3-Phospho-D-glyceroyl phosphate (R01512, EC 2.7.2.3). Catalysed by phosphoglycerate kinase: pgk_1 (NCTC10135_00672).
- 2-Phospho-D-glycerate <=> Phosphoenolpyruvate. 2-Phospho-D-glycerate <=> Phosphoenolpyruvate + H2O (R00658, EC 4.2.1.11). Catalysed by enolase 1/2/3: eno_2 (NCTC10135_00425), eno_3 (NCTC10135_00426).
- 2-Phospho-D-glycerate <=> 3-Phospho-D-glycerate (R01518, EC 5.4.2.12). Catalysed by 2,3-bisphosphoglycerate-independent phosphoglycerate mutase: pgm (NCTC10135_00073).
- Ammonia <=> Carbamoyl phosphate. ATP + Ammonia + HCO3- <=> ADP + Carbamoyl phosphate + H2O (R00150, EC 2.7.2.2). Catalysed by carbamate kinase: arcC (NCTC10135_00025).
- Phosphatidate <=> 1-Acyl-sn-glycerol 3-phosphate. Phosphatidate + CoA <=> 1-Acyl-sn-glycerol 3-phosphate + Acyl-CoA (R02241, EC 2.3.1.51). Catalysed by 1-acyl-sn-glycerol-3-phosphate acyltransferase: plsC (NCTC10135_01246).
- sn-Glycerol 3-phosphate <=> Glycerone phosphate. sn-Glycerol 3-phosphate + NAD+ <=> Glycerone phosphate + NADH + H+ (R00842, EC 1.1.1.94). Catalysed by glycerol-3-phosphate dehydrogenase (NAD(P)+): gpsA_1 (NCTC10135_00512), gpsA_2 (NCTC10135_00513).
- sn-Glycerol 3-phosphate <=> Glycerone phosphate. sn-Glycerol 3-phosphate + NADP+ <=> Glycerone phosphate + NADPH + H+ (R00844, EC 1.1.1.94). Catalysed by glycerol-3-phosphate dehydrogenase (NAD(P)+): gpsA_1, gpsA_2.
- sn-Glycerol 3-phosphate <=> 1-Acyl-sn-glycerol 3-phosphate. Acyl phosphate + sn-Glycerol 3-phosphate <=> 1-Acyl-sn-glycerol 3-phosphate + Orthophosphate (R12241, EC 2.3.1.275). Catalysed by acyl phosphate:glycerol-3-phosphate acyltransferase: plsY (NCTC10135_01090).
- D-Ribulose 5-phosphate <=> D-Xylulose 5-phosphate (R01529, EC 5.1.3.1). Catalysed by ribulose-phosphate 3-epimerase: rpe (NCTC10135_00967).
- D-Fructose 1,6-bisphosphate <=> Glycerone phosphate + D-Glyceraldehyde 3-phosphate (R01068, EC 4.1.2.13). Catalysed by fructose-bisphosphate aldolase, class II: fba (NCTC10135_00036).
- D-Glyceraldehyde 3-phosphate <=> Glycerone phosphate (R01015, EC 5.3.1.1). Catalysed by triosephosphate isomerase (TIM): tpiA (NCTC10135_00369).
- D-Glyceraldehyde 3-phosphate <=> 3-Phospho-D-glyceroyl phosphate. D-Glyceraldehyde 3-phosphate + Orthophosphate + NAD+ <=> 3-Phospho-D-glyceroyl phosphate + NADH + H+ (R01061, EC 1.2.1.12). Catalysed by glyceraldehyde 3-phosphate dehydrogenase (phosphorylating): gap_1 (NCTC10135_01097).
- D-Glyceraldehyde 3-phosphate + D-Fructose 6-phosphate <=> D-Erythrose 4-phosphate + D-Xylulose 5-phosphate. D-Fructose 6-phosphate + D-Glyceraldehyde 3-phosphate <=> D-Erythrose 4-phosphate + D-Xylulose 5-phosphate (R01067, EC 2.2.1.1). Catalysed by transketolase: tkt_2 (NCTC10135_00541).
- D-Glyceraldehyde 3-phosphate + Sedoheptulose 7-phosphate <=> D-Xylulose 5-phosphate + D-Ribose 5-phosphate. Sedoheptulose 7-phosphate + D-Glyceraldehyde 3-phosphate <=> D-Ribose 5-phosphate + D-Xylulose 5-phosphate (R01641, EC 2.2.1.1). Catalysed by transketolase: tkt_2.
- D-Ribose 5-phosphate <=> 5-Phospho-alpha-D-ribose 1-diphosphate. ATP + D-Ribose 5-phosphate <=> AMP + 5-Phospho-alpha-D-ribose 1-diphosphate (R01049, EC 2.7.6.1). Catalysed by ribose-phosphate pyrophosphokinase: prs (NCTC10135_00095).
- D-Ribose 5-phosphate <=> D-Ribulose 5-phosphate (R01056, EC 5.3.1.6). Catalysed by ribose 5-phosphate isomerase B: rpiB (NCTC10135_01303).
- 2-Oxoadipate <=> Glutaryl-CoA. 2-Oxoadipate + CoA + NAD+ <=> Glutaryl-CoA + CO2 + NADH + H+ (R01933, EC 1.2.1.-). Catalysed by dihydrolipoyl dehydrogenase: pdhD.
- L-Arginine <=> L-Citrulline. L-Arginine + H2O <=> L-Citrulline + Ammonia (R00552, EC 3.5.3.6). Catalysed by arginine deiminase: arcA_1 (NCTC10135_00038).
- Aminofructose 6-phosphate <=> Iminoerythrose 4-phosphate. Aminofructose 6-phosphate + D-Ribose 5-phosphate <=> Iminoerythrose 4-phosphate + Sedoheptulose 7-phosphate (R06590, EC 2.2.1.1). Catalysed by transketolase: tkt_2.
- AMP <=> ADP. ATP + AMP <=> 2 ADP (R00127, EC 2.7.4.3). Catalysed by adenylate kinase: adk (NCTC10135_00341).
- Xanthosine 5'-phosphate <=> Xanthine. Xanthosine 5'-phosphate + Diphosphate <=> Xanthine + 5-Phospho-alpha-D-ribose 1-diphosphate (R02142, EC 2.4.2.8). Catalysed by hypoxanthine phosphoribosyltransferase: hpt (NCTC10135_00574).
- Xanthosine <=> Xanthine. Xanthosine + Orthophosphate <=> Xanthine + alpha-D-Ribose 1-phosphate (R02297, EC 2.4.2.1). Catalysed by purine-nucleoside phosphorylase: deoD (NCTC10135_01209).
- (S)-Lactate <=> Pyruvate. (S)-Lactate + NAD+ <=> Pyruvate + NADH + H+ (R00703, EC 1.1.1.27). Catalysed by L-lactate dehydrogenase: ldh_1 (NCTC10135_00088).
- Ethanol <=> Acetaldehyde. Ethanol + NAD+ <=> Acetaldehyde + NADH + H+ (R00754, EC 1.1.1.1). Catalysed by alcohol dehydrogenase, propanol-preferring: adhT (NCTC10135_01341).
- (S)-3-Methyl-2-oxopentanoic acid + Enzyme N6-(lipoyl)lysine <=> [Dihydrolipoyllysine-residue (2-methylpropanoyl)transferase] S-(2-methylbutanoyl)dihydrolipoyllysine + CO2 (R04225, EC 1.2.4.4). Catalysed by 2-oxoisovalerate dehydrogenase E1 component subunit alpha: pdhA_1 (NCTC10135_01326).
- Enzyme N6-(dihydrolipoyl)lysine + NAD+ <=> Enzyme N6-(lipoyl)lysine + NADH + H+ (R07618, EC 1.8.1.4). Catalysed by dihydrolipoyl dehydrogenase: pdhD.

## Other genes on the map
- plsX_1 (NCTC10135_01021): fatty acid/phospholipid synthesis protein PlsX [K03621; EC 2.3.1.274]
- plsX_2 (NCTC10135_01022): putative glycerol-3-phosphate acyltransferase PlsX [K03621; EC 2.3.1.274]
